Reactions with no subsystem in Streptococcus pneumoniae GA47628
Subsystem of AGORA2 Streptococcus pneumoniae GA47628, a genome-scale metabolic model of Streptococcus pneumoniae GA47628, version 2.01. It holds 4 reactions and 5 genes.

- ADP [cytosol] + 4 H+ [extracellular space] + phosphate [cytosol] → ATP [cytosol] + H2O [cytosol] + 3 H+ [cytosol]. ATP synthase (four protons for one ATP) (EC 3.6.3.14), encoded by unknown gene and CN60_RS09885 and CN60_RS09890 and CN60_RS09900 and unknown genes and CN60_RS09905 and unknown gene and CN60_RS09895.
- H+ + Menaquinol 8 + Trimethylamine N-oxide → H2O + Menaquinone 8 + trimethylamine in the cytosol. Trimethylamine N-oxide reductase (menaquinol 8) (EC 1.6.6.9), no gene assigned.
- 0.0079397 10-Formyltetrahydrofolate + 0.0079397 2-Demethylmenaquinone 8 + 0.0079397 5-Methyltetrahydrofolate + 0.0079397 acyl carrier protein + 0.0018061 Peptidoglycan polymer (n subunits) + 0.0079397 Adenosylcobalamin + 0.0018061 Anteisoheptadecanoyllipoteichoic acid (n=24), linked, unsubstituted + 0.0018061 Anteisoheptadecanoyllipoteichoic acid (n=24), linked, N-acetyl-D-glucosamine + 0.0018061 Anteisoheptadecanoyllipoteichoic acid (n=24), linked, D-alanine substituted + 0.0018061 Anteisoheptadecanoyllipoteichoic acid (n=24), linked, glucose substituted + 0.26756 L-alanine + 0.0079397 S-Adenosyl-L-methionine + 0.1934 L-arginine + 0.14833 L-asparagine + 0.14833 L-aspartate + 41.2914 ATP + 0.0079397 calcium(2+) + 0.0079397 Chloride + 0.0085871 cardiolipin (tetraoctadecanoyl, n-C18:0) + 0.0085871 cardiolipin (14-methyl-hexadecanoyl, anteiso-C17) + 0.0085871 cardiolipin (15-methyl-hexadecanoyl, iso-C17) + 0.0079397 CoA + 0.0079397 Co2+ + 0.026124 CTP + 0.0079397 Cu2+ + 0.056954 L-cysteine + 0.016179 dATP + 0.010697 dCTP + 0.010697 dGTP + DNA replication + 0.016179 dTTP + 0.0079397 FAD + 0.0079397 Fe2+ + 0.0079397 Fe3+ + 0.261 L-glutamine + 0.261 L-glutamate + 0.40933 Glycine + 0.0018061 glycerol teichoic acid (n=45), linked, unsubstituted + 0.0018061 glycerol teichoic acid (n=45), linked, D-ala substituted + 0.0018061 glycerol teichoic acid (n=45), linked, glucose substituted + 0.0079397 Reduced glutathione + 0.042403 GTP + 41.257 H+ + 0.081948 L-histidine + 0.0018061 Isoheptadecanoyllipoteichoic acid (n=24), linked, unsubstituted + 0.0018061 Isoheptadecanoyllipoteichoic acid (n=24), linked, N-acetyl-D-glucosamine + 0.0018061 Isoheptadecanoyllipoteichoic acid (n=24), linked, D-alanine substituted + 0.0018061 Isoheptadecanoyllipoteichoic acid (n=24), linked, glucose substituted + 0.27043 L-isoleucine + 0.0079397 potassium + 0.34746 L-leucine + 0.3237 L-lysine + 0.1135 L-methionine + 0.0079397 magnesium + 0.0079397 Mn2+ + 0.0079397 Menaquinone 8 + 0.0079397 NAD+ + 0.0079397 NADP+ + 0.0085871 phosphatidylethanolamine (dioctadecanoyl, n-C18:0) + 0.0085871 Phosphatidylethanolamine (14-methyl-hexadecanoyl, anteiso-C17) + 0.0085871 Phosphatidylethanolamine (15-methyl-hexadecanoyl, iso-C17) + 0.0085871 Phosphatidylglycerol (dioctadecanoyl, n-C18:0) + 0.0085871 Phosphatidylglycerol (14-methyl-hexadecanoyl, anteiso-C17) + 0.0085871 Phosphatidylglycerol (15-methyl-hexadecanoyl, iso-C17) + 0.17619 L-phenylalanine + 0.0079397 Protoheme + 0.16103 L-proline + Protein biosynthesis + 0.0079397 Putrescine + 0.0079397 Pyridoxal 5-phosphate + 0.0079397 Ubiquinone-8 + 0.0079397 Riboflavin + RNA transcription + 0.21675 L-serine + 0.0079397 Siroheme + 0.0079397 sulfate + 0.0079397 Spermidine + 0.0018061 Stearoyllipoteichoic acid (n=24), linked, unsubstituted + 0.0018061 Stearoyllipoteichoic acid (n=24), linked, N-acetyl-D-glucosamine + 0.0018061 Stearoyllipoteichoic acid (n=24), linked, D-alanine substituted + 0.0018061 Stearoyllipoteichoic acid (n=24), linked, glucose substituted + 0.0018061 minor teichoic acid (acetylgalactosamine glucose phosphate, n=30) + 0.0079397 5,6,7,8-Tetrahydrofolate + 0.0079397 Thiamine diphosphate + 0.18684 L-threonine + 0.054496 L-tryptophan + 0.11104 L-tyrosine + 0.0018061 Undecaprenyl diphosphate + 0.028225 UTP + 0.30772 L-valine + 0.0079397 Zinc → 0.0072242 Peptidoglycan polymer (n-1 subunits) + 41.257 ADP + 0.0079397 apoprotein + Produced biomass + 0.0079397 Cobinamide + 0.0079397 5,6-Dimethylbenzimidazole + 45.354 H2O + 41.2491 phosphate + 0.1849 Diphosphate in the cytosol. bio1, no gene assigned.
- 2-Demethylmenaquinol 8 + H+ + Trimethylamine N-oxide → 2-Demethylmenaquinone 8 + H2O + trimethylamine in the cytosol. Trimethylamine N-oxide reductase (demethylmenaquinol 8) (EC 1.6.6.9), no gene assigned.